KBase model GCF_000019345.1: Riboflavin metabolism
Organism: Ureaplasma parvum serovar 3 str. ATCC 27815
9 reactions and 1 gene.
The model file names no subsystems; reactions are grouped by the subsystem or pathway that their identifiers have in BiGG, VMH, KEGG or MetaCyc, so a group may be only a fragment of its pathway.

1. GTP 7,8-8,9-dihydrolase (diphosphate-forming) (rxn00300_c0), EC 3.5.4.25
   3 H2O + GTP -> PPi + Formate + 3 H+ + 2,5-Diamino-6-(5'-phosphoribosylamino)-4-pyrimidineone  (cytosol)

2. 2,5-Diamino-6-hydroxy-4-(5-phosphoribosylamino)-pyrimidine 2-aminohydrolase (rxn02475_c0), EC 3.5.4.26
   H2O + H+ + 2,5-Diamino-6-(5'-phosphoribosylamino)-4-pyrimidineone -> NH3 + 5-Amino-6--5-phosphoribosylaminouracil  (cytosol)

3. 5-amino-6-(5-phosphoribitylamino)uracil:NADP+ 1'-oxidoreductase (rxn02474_c0), EC 1.1.1.193
   NADPH + H+ + 5-Amino-6--5-phosphoribosylaminouracil -> NADP + 5-Amino-6--5-phosphoribitylaminouracil  (cytosol)

4. pyrimidine phosphatase (rxn05039_c0), EC 3.1.3.-, 3.1.3.104
   H2O + 5-Amino-6--5-phosphoribitylaminouracil -> Phosphate + 4--1-D-Ribitylamino-5-aminouracil  (cytosol)

5. 5-amino-6-(D-ribitylamino)uracil butanedionetransferase (rxn03080_c0), EC 2.5.1.78
   4--1-D-Ribitylamino-5-aminouracil + 3-4-dihydroxy-2-butanone4-phosphate -> 2 H2O + Phosphate + H+ + 6-7-Dimethyl-8--1-D-ribityllumazine  (cytosol)

6. 6,7-Dimethyl-8-(1-D-ribityl)lumazine:6,7-dimethyl-8-(1-D-ribityl)lumazine 2,3-butanediyltransferase (rxn00048_c0), EC 2.5.1.9
   H+ + 2 6-7-Dimethyl-8--1-D-ribityllumazine -> Riboflavin + 4--1-D-Ribitylamino-5-aminouracil  (cytosol)

7. ATP:riboflavin 5'-phosphotransferase (rxn00392_c0), EC 2.7.1.26
   ATP + Riboflavin <-> ADP + FMN + H+  (cytosol)
   Genes: ribF [UPA3_RS01865]

8. ATP:FMN adenylyltransferase (rxn00122_c0), EC 2.7.7.2
   ATP + FMN -> PPi + FAD  (cytosol)
   Genes: ribF [UPA3_RS01865]

9. D-ribulose 5-phosphate formate-lyase (L-3,4-dihydroxybutan-2-one 4-phosphate-forming) (rxn05040_c0), EC 4.1.99.12
   D-Ribulose5-phosphate -> Formate + H+ + 3-4-dihydroxy-2-butanone4-phosphate  (cytosol)